N-Glycan Degradation in an organism or community that the file does not name
Subsystem of ELEG2014-04.16 (ImNotaGit/MTA), a genome-scale metabolic model of an organism or community that the file does not name. It holds 6 reactions and 3 genes.

- 2 H2O + man5 → aspartylglycosamine + man5(GlcNac) + 2 a peptide in the cytosol. RXN909 318 c (EC 3.2.1.96), encoded by eng-1. Synonyms: none
proteins: F01F1.10
citations:
- H2O + aspartylglycosamine ⇌ N-acetyl-beta-glucosaminylamine + proton + L-aspartate in the cytosol. N4-(β-N-acetylglucosaminyl)-L-asparaginase (EC 3.5.1.26), encoded by R04B3.2. Synonyms: Glycosylasparaginase, Aspartylglucosylaminidase, Aspartylglucosylamine deaspartylase
proteins: R04B3.2
citations:
- (alpha-D-mannosyl)2-beta-D-mannosyl-N-acetylglucosamine + 2 H2O → MN + 2 D-mannose in the cytosol. RXN909 317 c (EC 3.2.1.24), no gene assigned. Synonyms: none
citations:
- MN + H2O ⇌ N-acetyl-D-glucosamine + D-mannose in the cytosol. β-mannosidase (EC 3.2.1.25), encoded by 33G3.4. Synonyms: Mannase, Mannanase
proteins: C33G3.4
citations:
- MN + H2O ⇌ N-acetyl-D-glucosamine + D-mannose in the mitochondrion. β-mannosidase (EC 3.2.1.25), encoded by 33G3.4. Synonyms: Mannase, Mannanase
proteins: C33G3.4
citations:
- H2O + aspartylglycosamine ⇌ N-acetyl-beta-glucosaminylamine + proton + L-aspartate in the mitochondrion. N4-(β-N-acetylglucosaminyl)-L-asparaginase (EC 3.5.1.26), encoded by R04B3.2. Synonyms: Glycosylasparaginase, Aspartylglucosylaminidase, Aspartylglucosylamine deaspartylase
proteins: R04B3.2
citations:

Genes: eng-1, 33G3.4, R04B3.2